One subsystem of AGORA2 Haemophilus haemolyticus M21621, a genome-scale metabolic model of Haemophilus haemolyticus M21621, version 2.01: 12 reactions and 11 genes.
Reactions are grouped by the subsystem they have in other AGORA2 strains.

1. adenylsuccinate lyase, EC 4.3.2.2
   N6-(1,2-Dicarboxyethyl)-AMP <-> AMP + Fumarate  (cytoplasm)
   Genes: GGC_RS01880

2. adenylosuccinate lyase, EC 4.3.2.2
   (S)-2-[5-Amino-1-(5-phospho-D-ribosyl)imidazole-4-carboxamido]succinate <-> 5-Amino-1-(5-Phospho-D-ribosyl)imidazole-4-carboxamide + Fumarate  (cytoplasm)
   Genes: GGC_RS01880

3. Phosphoribosylaminoimidazolecarboxamide Formyltransferase, EC 2.1.2.3
   10-Formyltetrahydrofolate + 5-Amino-1-(5-Phospho-D-ribosyl)imidazole-4-carboxamide <-> 5-Formamido-1-(5-phospho-D-ribosyl)imidazole-4-carboxamide + 5,6,7,8-Tetrahydrofolate  (cytoplasm)
   Genes: 1028805.3.712_12.peg

4. IMP Cyclohydrolase, EC 2.1.2.3, 3.5.4.10
   H2O + IMP <-> 5-Formamido-1-(5-phospho-D-ribosyl)imidazole-4-carboxamide  (cytoplasm)
   Genes: 1028805.3.712_12.peg

5. Glutamine Phosphoribosyldiphosphate Amidotransferase, EC 2.4.2.14
   L-glutamine + H2O + 5-Phospho-alpha-D-ribose 1-diphosphate -> L-glutamate + Diphosphate + 5-Phospho-beta-D-ribosylamine  (cytoplasm)
   Genes: 1028805.3.1669.peg

6. phosphoribosylglycinamide synthetase, EC 6.3.4.13
   ATP + Glycine + 5-Phospho-beta-D-ribosylamine -> ADP + N1-(5-Phospho-D-ribosyl)glycinamide + H+ + phosphate  (cytoplasm)
   Genes: 1028805.3.713.peg

7. phosphoribosylglycinamide formyltransferase, irreversible, EC 2.1.2.2
   10-Formyltetrahydrofolate + N1-(5-Phospho-D-ribosyl)glycinamide -> N2-Formyl-N1-(5-phospho-D-ribosyl)glycinamide + H+ + 5,6,7,8-Tetrahydrofolate  (cytoplasm)
   Genes: 1028805.3.39_4.peg

8. Phosphoribosylformylglycinamidine Synthase, EC 6.3.5.3
   ATP + N2-Formyl-N1-(5-phospho-D-ribosyl)glycinamide + L-glutamine + H2O -> ADP + 2-(Formamido)-N1-(5-phospho-D-ribosyl)acetamidine + L-glutamate + H+ + phosphate  (cytoplasm)
   Genes: 1028805.3.1866_5_6.peg or 1028805.3.1866_5_6.peg

9. phosphoribosylaminoimidazole synthase, EC 6.3.3.1
   ATP + 2-(Formamido)-N1-(5-phospho-D-ribosyl)acetamidine -> ADP + 5-amino-1-(5-phospho-D-ribosyl)imidazole + 2 H+ + phosphate  (cytoplasm)
   Genes: 1028805.3.1956_8.peg

10. Phosphoribosylaminoimidazole carboxylase, EC 4.1.1.21
   5-amino-1-(5-phospho-D-ribosyl)imidazole + ATP + Bicarbonate -> 5-amino-1-(5-phospho-D-ribosyl)imidazole-4-carboxylate + ADP + H+ + phosphate  (cytoplasm)
   Genes: 1028805.3.302_9.peg or 1028805.3.303_22.peg

11. phosphoribosylaminoimidazolesuccinocarboxamide synthase, EC 6.3.2.6
   5-amino-1-(5-phospho-D-ribosyl)imidazole-4-carboxylate + L-aspartate + ATP -> (S)-2-[5-Amino-1-(5-phospho-D-ribosyl)imidazole-4-carboxamido]succinate + ADP + H+ + phosphate  (cytoplasm)
   Genes: 1028805.3.1746_10.peg

12. GAR transformylase-T, EC 2.1.2.-
   ATP + Formate + N1-(5-Phospho-D-ribosyl)glycinamide -> ADP + N2-Formyl-N1-(5-phospho-D-ribosyl)glycinamide + H+ + phosphate  (cytoplasm)
   Genes: GGC_RS08960

Subsystem: Purine synthesis